A KEGG organism pathway
Organism: Mycobacterium senriense (Prokaryotes > Bacteria > Actinomycetota > Mycobacterium)
Projected from a reference pathway through KEGG orthologs, so not all of it need apply to this organism.
Only part of this genome's gene assignments is listed here.

[Reaction sequence 1]
1) D-Fructose 6-phosphate => D-Glucosamine 6-phosphate. L-Glutamine + D-Fructose 6-phosphate <=> L-Glutamate + D-Glucosamine 6-phosphate (R00768, EC 2.6.1.16). Catalysed by glutamine---fructose-6-phosphate transaminase (isomerizing): glmS (MTY59_06050).
2) D-Glucosamine 6-phosphate => alpha-D-Glucosamine 1-phosphate. alpha-D-Glucosamine 1-phosphate <=> D-Glucosamine 6-phosphate (R02060, EC 5.4.2.10). Catalysed by phosphoglucosamine mutase: glmM (MTY59_06120).
3) alpha-D-Glucosamine 1-phosphate => N-Acetyl-alpha-D-glucosamine 1-phosphate. Acetyl-CoA + alpha-D-Glucosamine 1-phosphate <=> CoA + N-Acetyl-alpha-D-glucosamine 1-phosphate (R05332, EC 2.3.1.157). Catalysed by bifunctional UDP-N-acetylglucosamine pyrophosphorylase / glucosamine-1-phosphate N-acetyltransferase: glmU (MTY59_29750).
4) N-Acetyl-alpha-D-glucosamine 1-phosphate => UDP-N-acetyl-alpha-D-glucosamine. UTP + N-Acetyl-alpha-D-glucosamine 1-phosphate <=> Diphosphate + UDP-N-acetyl-alpha-D-glucosamine (R00416, EC 2.7.7.23). Catalysed by bifunctional UDP-N-acetylglucosamine pyrophosphorylase / glucosamine-1-phosphate N-acetyltransferase: glmU.
5) UDP-N-acetyl-alpha-D-glucosamine => UDP-N-acetyl-3-(1-carboxyvinyl)-D-glucosamine. Phosphoenolpyruvate + UDP-N-acetyl-alpha-D-glucosamine <=> UDP-N-acetyl-3-(1-carboxyvinyl)-D-glucosamine + Orthophosphate (R00660, EC 2.5.1.7). Catalysed by UDP-N-acetylglucosamine 1-carboxyvinyltransferase: murA (MTY59_32870).
6) UDP-N-acetyl-3-(1-carboxyvinyl)-D-glucosamine => UDP-N-acetylmuramate. UDP-N-acetylmuramate + NAD+ <=> UDP-N-acetyl-3-(1-carboxyvinyl)-D-glucosamine + NADH + H+ (R03191, EC 1.3.1.98). Catalysed by UDP-N-acetylmuramate dehydrogenase: murB (MTY59_08930). Alternatively: UDP-N-acetylmuramate + NADP+ <=> UDP-N-acetyl-3-(1-carboxyvinyl)-D-glucosamine + NADPH + H+ (R03192, EC 1.3.1.98). Catalysed by UDP-N-acetylmuramate dehydrogenase: murB.

[Reaction sequence 2]
1) alpha-D-Glucose => alpha-D-Glucose 6-phosphate. ATP + alpha-D-Glucose <=> ADP + alpha-D-Glucose 6-phosphate (R01786, EC 2.7.1.2). Catalysed by glucokinase: MTY59_07400. Alternatively: Polyphosphate + alpha-D-Glucose <=> Polyphosphate + alpha-D-Glucose 6-phosphate (R02189, EC 2.7.1.63). Catalysed by polyphosphate glucokinase: ppgK (MTY59_51750).
2) alpha-D-Glucose 6-phosphate => D-Glucose 1-phosphate. D-Glucose 1-phosphate <=> alpha-D-Glucose 6-phosphate (R00959, EC 5.4.2.2). Catalysed by phosphoglucomutase: pgmA (MTY59_01490).
3) D-Glucose 1-phosphate => UDP-glucose. UTP + D-Glucose 1-phosphate <=> Diphosphate + UDP-glucose (R00289, EC 2.7.7.9). Catalysed by UTP--glucose-1-phosphate uridylyltransferase: galU (MTY59_29050).

[Reaction sequence 3]
1) D-Glucose 1-phosphate => dTDP-glucose. dTTP + D-Glucose 1-phosphate <=> Diphosphate + dTDP-glucose (R02328, EC 2.7.7.24). Catalysed by glucose-1-phosphate thymidylyltransferase: rmlA (MTY59_10440).
2) dTDP-glucose => dTDP-4-oxo-6-deoxy-D-glucose. dTDP-glucose <=> dTDP-4-oxo-6-deoxy-D-glucose + H2O (R06513, EC 4.2.1.46). Catalysed by dTDP-glucose 4,6-dehydratase: rmlB (MTY59_06330).
3) dTDP-4-oxo-6-deoxy-D-glucose <=> dTDP-4-dehydro-beta-L-rhamnose (R06514, EC 5.1.3.13). Catalysed by dTDP-4-dehydrorhamnose 3,5-epimerase: rmlC (MTY59_06340), rfbC (MTY59_29550).
4) dTDP-4-dehydro-beta-L-rhamnose => dTDP-L-rhamnose. dTDP-L-rhamnose + NADP+ <=> dTDP-4-dehydro-beta-L-rhamnose + NADPH + H+ (R02777, EC 1.1.1.133). Catalysed by dTDP-4-dehydrorhamnose reductase: rmlD (MTY59_04300).

[Reaction sequence 4]
1) D-Fructose 6-phosphate <=> D-Mannose 6-phosphate. D-Mannose 6-phosphate <=> D-Fructose 6-phosphate (R00772, EC 5.3.1.8). Catalysed by mannose-6-phosphate isomerase: manA (MTY59_04180).
2) D-Mannose 6-phosphate <=> D-Mannose 1-phosphate (R01818, EC 5.4.2.8). Catalysed by phosphomannomutase: manB (MTY59_04200), pmmB (MTY59_04930).
3) D-Mannose 1-phosphate => GDP-mannose. GTP + D-Mannose 1-phosphate <=> Diphosphate + GDP-mannose (R00885, EC 2.7.7.13). Catalysed by mannose-1-phosphate guanylyltransferase: rmlA2 (MTY59_04280).

[Reaction sequence 5]
1) alpha-D-Galactose => alpha-D-Galactose 1-phosphate. ATP + alpha-D-Galactose <=> ADP + alpha-D-Galactose 1-phosphate (R01092, EC 2.7.1.6). Catalysed by galactokinase: galK (MTY59_07810).
2) alpha-D-Galactose 1-phosphate => UDP-alpha-D-galactose. UDP-glucose + alpha-D-Galactose 1-phosphate <=> D-Glucose 1-phosphate + UDP-alpha-D-galactose (R00955, EC 2.7.7.12). Catalysed by UDPglucose--hexose-1-phosphate uridylyltransferase: galT (MTY59_07820).

[Reaction sequence 6 (genes listed for only part of it)]
1) Sedoheptulose 7-phosphate <=> D-glycero-alpha-D-manno-Heptose 7-phosphate (R09769, EC 5.3.1.28). Catalysed by D-sedoheptulose 7-phosphate isomerase: gmhA (MTY59_29250), gmhA (MTY59_53170).
2) D-glycero-alpha-D-manno-Heptose 7-phosphate => D-glycero-alpha-D-manno-Heptose 1,7-bisphosphate. Reaction R09770.
3) D-glycero-alpha-D-manno-Heptose 1,7-bisphosphate => D-glycero-alpha-D-manno-Heptose 1-phosphate. D-glycero-alpha-D-manno-Heptose 1,7-bisphosphate + H2O <=> D-glycero-alpha-D-manno-Heptose 1-phosphate + Orthophosphate (R09771, EC 3.1.3.83). Catalysed by D-glycero-D-manno-heptose 1,7-bisphosphate phosphatase: gmhB (MTY59_29260).
4) D-glycero-alpha-D-manno-Heptose 1-phosphate => GDP-D-glycero-alpha-D-manno-heptose. Reaction R09772.

[Reaction sequence 7 (genes listed for only part of it)]
1) UDP-glucose => UDP-glucuronate. UDP-glucose + H2O + 2 NAD+ <=> UDP-glucuronate + 2 NADH + 2 H+ (R00286, EC 1.1.1.22). Catalysed by UDPglucose 6-dehydrogenase: udgA (MTY59_10470).
2) UDP-glucuronate => UDP-D-xylose. UDP-glucuronate <=> UDP-D-xylose + CO2 (R01384, EC 4.1.1.35). Catalysed by UDP-glucuronate decarboxylase: MTY59_01830.
3) UDP-D-xylose <=> UDP-L-arabinose. Reaction R01473.

[Further reactions]
Sedoheptulose 7-phosphate <=> D-glycero-beta-D-manno-Heptose 7-phosphate (R05645, EC 5.3.1.28). Catalysed by D-sedoheptulose 7-phosphate isomerase: gmhA.
D-glycero-beta-D-manno-Heptose 1,7-bisphosphate => D-glycero-beta-D-manno-Heptose 1-phosphate. D-glycero-beta-D-manno-Heptose 1,7-bisphosphate + H2O <=> D-glycero-beta-D-manno-Heptose 1-phosphate + Orthophosphate (R05647, EC 3.1.3.82). Catalysed by D-glycero-D-manno-heptose 1,7-bisphosphate phosphatase: gmhB.
D-Glucose 1-phosphate => ADP-glucose. ATP + D-Glucose 1-phosphate <=> Diphosphate + ADP-glucose (R00948, EC 2.7.7.27). Catalysed by glucose-1-phosphate adenylyltransferase: glgC (MTY59_31780).
dTDP-6-deoxy-beta-L-talose <=> dTDP-L-rhamnose (R10279, EC 5.1.3.25). Catalysed by dTDP-L-rhamnose 4-epimerase: galE3 (MTY59_08380), MTY59_48350.
alpha-D-Glucose 6-phosphate <=> D-Fructose 6-phosphate (R13199, EC 5.3.1.9). Catalysed by glucose-6-phosphate isomerase: pgi (MTY59_28720).

Name of this pathway: Biosynthesis of nucleotide sugars - Mycobacterium senriense
KEGG pathway mser01250
Class: Pathway map

[Modules complete in this genome]
UDP-Glc biosynthesis, Glc => UDP-Glc (M00549)
UDP-Gal biosynthesis, Gal => UDP-Gal (M00554)
dTDP-L-Rha biosynthesis, Glc-1P => dTDP-L-Rha (M00793)
UDP-GlcNAc biosynthesis, prokaryotes, Fru-6P => UDP-GlcNAc (M00909)
UDP-MurNAc biosynthesis, Fru-6P => UDP-MurNAc (M00995)
UDP-GlcA/GalA biosynthesis, UDP-Glc => UDP-GlcA => UDP-GalA (M00999)
GDP-Man biosynthesis, Fru-6P => GDP-Man (M01000)
